Cardiolipin Biosynthesis CL(10:0/20:0/24:0/24:0) (SMP0179003, PW180695)

Organism: Homo sapiens
Category: Metabolite Pathway / Metabolic

Description
Cardiolipin (CL) is an important component of the inner mitochondrial membrane where it constitutes about 20% of the total lipid composition. It is essential for the optimal function of numerous enzymes that are involved in mitochondrial energy metabolism (Wikipedia). Cardiolipin biosynthesis occurs mainly in the mitochondria, but there also exists an alternative synthesis route for CDP-diacylglycerol that takes place in the endoplasmic reticulum. This second route may supplement this pathway. All membrane-localized enzymes are coloured dark green in the image. First, dihydroxyacetone phosphate (or glycerone phosphate) from glycolysis is used by the cytosolic enzyme glycerol-3-phosphate dehydrogenase [NAD(+)] to synthesize sn-glycerol 3-phosphate. Second, the mitochondrial outer membrane enzyme glycerol-3-phosphate acyltransferase esterifies an acyl-group to the sn-1 position of sn-glycerol 3-phosphate to form 1-acyl-sn-glycerol 3-phosphate (lysophosphatidic acid or LPA). Third, the enzyme 1-acyl-sn-glycerol-3-phosphate acyltransferase converts LPA into phosphatidic acid (PA or 1,2-diacyl-sn-glycerol 3-phosphate) by esterifying an acyl-group to the sn-2 position of the glycerol backbone. PA is then transferred to the inner mitochondrial membrane to continue cardiolipin synthesis. Fourth, magnesium-dependent phosphatidate cytidylyltransferase catalyzes the conversion of PA into CDP-diacylglycerol. Fifth, CDP-diacylglycerol--glycerol-3-phosphate 3-phosphatidyltransferase synthesizes phosphatidylglycerophosphate (PGP). Sixth, phosphatidylglycerophosphatase and protein-tyrosine phosphatase dephosphorylates PGP to form phosphatidylglycerol (PG). Last, cardiolipin synthase catalyzes the synthesis of cardiolipin by transferring a phosphatidyl group from a second CDP-diacylglycerol to PG. It requires a divalent metal cation cofactor.

Proteins
Glycerol-3-phosphate dehydrogenase [NAD(+)], cytoplasmic (GPD1, P21695); 1-Acyl-sn-glycerol-3-phosphate acyltransferase epsilon (AGPAT5, Q9NUQ2); Phosphatidate cytidylyltransferase 2 (CDS2, O95674); CDP-diacylglycerol--glycerol-3-phosphate 3-phosphatidyltransferase, mitochondrial (PGS1, Q32NB8); Phosphatidylglycerophosphatase and protein-tyrosine phosphatase 1 (PTPMT1, Q8WUK0); Cardiolipin synthase (CRLS1, Q9UJA2); Glycerol-3-phosphate acyltransferase

Genes in the diagram
GPAM

Metabolites
CDP-DG(10:0/20:0); CDP-DG(24:0/24:0); Coenzyme A; Cytidine monophosphate; Cytidine triphosphate; Decanoyl-CoA; Dihydroxyacetone phosphate; Eicosanoyl-CoA; Glycerol 3-phosphate; Hydrogen Ion; LysoPA(10:0/0:0); NAD; NADH; PA(10:0/20:0); PG(16:0/16:0); PGP(10:0/20:0); Phosphate; Pyrophosphate; Water

Reactions among these elements
1. Dihydroxyacetone phosphate + NADH => Glycerol 3-phosphate + NAD; catalyst: Glycerol-3-phosphate dehydrogenase [NAD(+)], cytoplasmic (GPD1)
2. Decanoyl-CoA + Glycerol 3-phosphate => Coenzyme A + LysoPA(10:0/0:0); catalyst: Glycerol-3-phosphate acyltransferase (GPAM), glycerol-3-phosphate acyltransferase
3. LysoPA(10:0/0:0) + Eicosanoyl-CoA => Coenzyme A + PA(10:0/20:0); catalyst: 1-Acyl-sn-glycerol-3-phosphate acyltransferase epsilon

References
PMID 16678169, PMID 21173190, PMID 22409430, PMID 18238778, PMID 16460752, PMID 24549054, PMID 7772607, PMID 14702039, PMID 17974005